# Cardiolipin Biosynthesis CL(18:2(9Z,12Z)/20:2(11Z,14Z)/18:4(6Z,9Z,12Z,15Z)/18:4(6Z,9Z,12Z,15Z)) (SMP0218009)

Organism: Homo sapiens
Category: Metabolic

## Description
Cardiolipin (CL) is an important component of the inner mitochondrial membrane where it constitutes about 20% of the total lipid composition. It is essential for the optimal function of numerous enzymes that are involved in mitochondrial energy metabolism (Wikipedia). Cardiolipin biosynthesis occurs mainly in the mitochondria, but there also exists an alternative synthesis route for CDP-diacylglycerol that takes place in the endoplasmic reticulum. This second route may supplement this pathway. All membrane-localized enzymes are coloured dark green in the image. First, dihydroxyacetone phosphate (or glycerone phosphate) from glycolysis is used by the cytosolic enzyme glycerol-3-phosphate dehydrogenase [NAD(+)] to synthesize sn-glycerol 3-phosphate. Second, the mitochondrial outer membrane enzyme glycerol-3-phosphate acyltransferase esterifies an acyl-group to the sn-1 position of sn-glycerol 3-phosphate to form 1-acyl-sn-glycerol 3-phosphate (lysophosphatidic acid or LPA). Third, the enzyme 1-acyl-sn-glycerol-3-phosphate acyltransferase converts LPA into phosphatidic acid (PA or 1,2-diacyl-sn-glycerol 3-phosphate) by esterifying an acyl-group to the sn-2 position of the glycerol backbone. PA is then transferred to the inner mitochondrial membrane to continue cardiolipin synthesis. Fourth, magnesium-dependent phosphatidate cytidylyltransferase catalyzes the conversion of PA into CDP-diacylglycerol. Fifth, CDP-diacylglycerol--glycerol-3-phosphate 3-phosphatidyltransferase synthesizes phosphatidylglycerophosphate (PGP). Sixth, phosphatidylglycerophosphatase and protein-tyrosine phosphatase dephosphorylates PGP to form phosphatidylglycerol (PG). Last, cardiolipin synthase catalyzes the synthesis of cardiolipin by transferring a phosphatidyl group from a second CDP-diacylglycerol to PG. It requires a divalent metal cation cofactor.

## References
PMID 16678169, PMID 21173190, PMID 22409430, PMID 18238778, PMID 16460752, PMID 24549054, PMID 7772607, PMID 14702039, PMID 17974005